Reactions with no subsystem in an organism or community that the file does not name (part 16 of 20)
Subsystem of kegg_model (ArnaudBelcour/kegg2bipartitegraph), a genome-scale metabolic model of an organism or community that the file does not name. It holds 4237 reactions and 851 genes.

- UDP-N-acetyl-D-galactosamine + (Gal)2 (GlcNAc)2 (S)2 => UDP + (Gal)2 (GlcNAc)3 (S)2 in the cytosol. R07615, encoded by K09664.
- CTP + Phytol => CDP + Phytyl phosphate in the cytosol. CTP:phytol O-phosphotransferase, encoded by K18678.
- 3'-Phosphoadenylyl sulfate + Renilla luciferin => Adenosine 3',5'-bisphosphate + Luciferyl sulfate in the cytosol. 3'-phosphoadenylylsulfate:renilla luciferin sulfotransferase, no gene assigned.
- 2 1-O-Galloyl-beta-D-glucose => D-Glucose + 1-O,6-O-Digalloyl-beta-D-glucose in the cytosol. 1-O-galloyl-beta-D-glucose:1-O-galloyl-beta-D-glucose O-galloyltransferase, no gene assigned.
- D-Tryptophan + Oxygen => N-Formyl-D-kynurenine in the cytosol. D-tryptophan:oxygen 2,3-oxidoreductase (decyclizing), no gene assigned.
- UDP-N-acetyl-D-galactosamine + Polypeptide => UDP + N-Acetyl-alpha-D-galactosaminyl-polypeptide in the cytosol. UDP-N-acetyl-D-galactosamine:polypeptide N-acetylgalactosaminyl transferase, no gene assigned.
- UDP-N-acetyl-alpha-D-glucosamine + N-Acetyl-alpha-D-galactosaminyl-polypeptide => UDP + N-Acetyl-beta-D-glucosaminyl-(1->3)-N-acetyl-D-galactosaminyl-R in the cytosol. UDP-N-acetyl-D-glucosamine:O-glycosyl-glycoprotein (N-acetyl-D-glucosamine to N-acetyl-D-galactosaminyl-R) beta-1,3-N-acetyl-D-glucosaminyltransferase, no gene assigned.
- UDP-N-acetyl-alpha-D-glucosamine + N-Acetyl-beta-D-glucosaminyl-(1->3)-N-acetyl-D-galactosaminyl-R => UDP + N-Acetyl-beta-D-glucosaminyl-(1->6)-[N-acetyl-beta-D-glucosaminyl-(1->3)]-N-acetyl-alpha-D-galactosaminyl-R in the cytosol. UDP-N-acetyl-D-glucosamine:O-oligosaccharide-glycoprotein (N-acetyl-D-glucosamine to N-acetyl-D-galactosamine of N-acetyl-beta-D-glucosaminyl-1,3-N-acetyl-D-galactosaminyl-R) beta-1,6-N-acetyl-D-glucosaminyltransferase, no gene assigned.
- Succinyl-CoA + (R)-Malate => Succinate + (R)-Malyl-CoA in the cytosol. succinyl-CoA:(R)-malate CoA-transferase, encoded by K18313.
- O-Acetyl-L-serine + Isoxazolin-5-one => 3-(5-Oxoisoxazolin-4-yl)-L-alanine + Acetate in the cytosol. O-acetyl-L-serine:isoxazolin-5-one 4-(2-amino-2-carboxyethyl)transferase, no gene assigned.
- Galactosylceramide + H2O => N-Acylsphingosine + beta-D-Galactose in the cytosol. beta-D-galactosyl-N-acylsphingosine glycohydrolase (configuration-retaining), no gene assigned.
- 1D-myo-Inositol 1,3,4-trisphosphate + H2O => D-myo-Inositol 1,3-bisphosphate + Orthophosphate in the cytosol. 1D-myo-inositol 1,3,4-trisphosphate 4-phosphohydrolase, encoded by K01109.
- (2R,3S)-2-Alkyl-3-hydroxyalkanoate + NADP+ => (R)-2-Alkyl-3-oxoalkanoate + NADPH + H+ in the cytosol. (2R,3S)-2-alkyl-3-hydroxyalkanoate:NADP+ oxidoreductase, no gene assigned.
- 3-Sulfinopropanoyl-CoA + H2O => Propanoyl-CoA + Sulfite in the cytosol. 3-sulfinopropanoyl-CoA sulfinohydrolase, no gene assigned.
- 4-Methylumbelliferyl acetate + H2O => 4-Methylumbelliferone + Acetate in the cytosol. 4-methylumbelliferyl-acetate acylhydrolase, no gene assigned.
- ATP + Hypotaurocyamine => ADP + N-Phosphohypotaurocyamine in the cytosol. ATP:hypotaurocyamine N-phosphotransferase, no gene assigned.
- Dolichyl diphosphooligosaccharide + H2O => Oligosaccharide phosphate + Dolichyl phosphate in the cytosol. oligosaccharide-diphosphodolichol phosphodolichohydrolase, no gene assigned.
- L-Valine => 2-Methylpropanamine + CO2 in the cytosol. L-valine carboxy-lyase (2-methylpropanamine-forming), no gene assigned.
- 2-Methylpropanamine + FADH2 + Oxygen => N-(2-Methylpropanyl)hydroxylamine + FAD + H2O in the cytosol. 2-methylpropan-1-amine,FADH2:O2 N-oxidoreductase, no gene assigned.
- 5-Aminosalicylate + Oxygen => (2Z,4E)-4-Amino-6-oxohepta-2,4-dienedioate in the cytosol. 5-aminosalicylate:oxygen 1,2-oxidoreductase (ring-opening), no gene assigned.
- S-(2-Hydroxyacyl)glutathione + H2O => Glutathione + 2-Hydroxy carboxylate in the cytosol. S-(2-hydroxyacyl)glutathione hydrolase, no gene assigned.
- alpha-N-Peptidyl-L-glutamine + H2O => alpha-N-Peptidyl-L-glutamate + Ammonia in the cytosol. alpha-N-peptidyl-L-glutamine amidohydrolase, no gene assigned.
- N(alpha)-Benzyloxycarbonyl-L-leucine + H2O => Benzyl alcohol + CO2 + L-Leucine in the cytosol. N(alpha)-benzyloxycarbonyl-L-leucine urethanehydrolase, no gene assigned.
- L-Leucine => (3R)-beta-Leucine in the cytosol. (2S)-alpha-leucine 2,3-aminomutase, no gene assigned.
- ATP + 1D-myo-Inositol 1,3,4,5-tetrakisphosphate => ADP + 1D-myo-Inositol 1,3,4,5,6-pentakisphosphate in the cytosol. ATP:1D-myo-inositol-1,3,4,5-tetrakisphosphate 6-phosphotransferase, encoded by K00915.
- alpha-L-Rhamnosyl-(1->4)-D-glucuronate => L-Rhamnose + 4-Deoxy-L-threo-hex-4-enopyranuronate in the cytosol. alpha-L-rhamnosyl-(1->4)-D-glucuronate lyase, encoded by K26349.
- 1,2,3-Trihydroxybenzene + NADP+ + H2O => Resorcinol + Oxygen + NADPH + H+ in the cytosol. rxn03564, no gene assigned.
- alpha-L-Arabinopyranose + NAD+ => L-Arabinono-1,4-lactone + NADH + H+ in the cytosol. alpha-L-arabinopyranose:NAD+ 1-oxidoreductase, no gene assigned.
- Undecaprenyl phosphate alpha-L-Ara4N + KDO2-lipid IVA => alpha-Kdo-(2->4)-alpha-Kdo-(2->6)-[4-P-L-Ara4N]-lipid IVA + di-trans,poly-cis-Undecaprenyl phosphate in the cytosol. 4-amino-4-deoxy-alpha-L-arabinopyranosyl ditrans,octacis-undecaprenyl phosphate:KDO2-lipid IVA 4-amino-4-deoxy-beta-L-arabinopyranosyltransferase, encoded by K07264.
- UDP-glucose + di-trans,poly-cis-Undecaprenyl phosphate => UMP + alpha-D-Glucopyranosyl-diphospho-ditrans,octacis-undecaprenol in the cytosol. UDP-glucose:ditrans,octacis-undecaprenyl-phosphate glucose phosphotransferase, encoded by K13656.
- UDP-N-acetyl-alpha-D-glucosamine + di-trans,poly-cis-Undecaprenyl phosphate => N-Acetyl-D-glucosaminyldiphosphoundecaprenol + UMP in the cytosol. UDP-N-acetyl-D-glucosamine:undecaprenyl-phosphate N-acetyl-D-glucosamine phosphotransferase, encoded by K02851.
- N-Acetyl-D-glucosaminyldiphosphoundecaprenol => N-Acetyl-alpha-D-galactosaminyl-diphospho-ditrans,octacis-undecaprenol in the cytosol. N-acetyl-alpha-D-glucosaminyl-diphospho-ditrans,octacis-undecaprenol 4-epimerase, no gene assigned.
- UDP-N-acetyl-D-galactosamine + N-Acetyl-alpha-D-galactosaminyl-diphospho-ditrans,octacis-undecaprenol => UDP + alpha-D-GalNAc-(1->3)-alpha-D-GalNAc-diphospho-ditrans,octacis-undecaprenol in the cytosol. UDP-N-acetyl-alpha-D-galactosamine:N-acetyl-alpha-D-galactosaminyl-diphospho-ditrans,octacis-undecaprenol alpha-1,3-N-acetyl-D-galactosyltransferase, no gene assigned.
- UDP-N-acetyl-D-mannosaminouronate + N-Acetyl-D-glucosaminyldiphosphoundecaprenol => N-Acetyl-beta-D-mannosaminuronosyl-(1->4)-N-acetyl-alpha-D-glucosaminyl-diphospho-ditrans,octacis-undecaprenol + UDP in the cytosol. UDP-N-acetyl-alpha-D-mannosaminouronate:lipid I N-acetyl-alpha-D-mannosaminouronosyltransferase, no gene assigned.
- N-Acetyl-beta-D-mannosaminuronosyl-(1->4)-N-acetyl-alpha-D-glucosaminyl-diphospho-ditrans,octacis-undecaprenol + dTDP-4-acetamido-4,6-dideoxy-alpha-D-galactose => 4-Acetamido-4,6-dideoxy-alpha-D-galactosyl-(1->4)-N-acetyl-beta-D-mannosaminuronosyl-(1->4)-N-acetyl-alpha-D-glucosaminyl-diphospho-ditrans,octacis-undecaprenol + dTDP in the cytosol. dTDP-4-acetamido-4,6-dideoxy-alpha-D-galactose:lipid II 4-acetamido-4,6-dideoxy-D-galactosyltransferase, encoded by K12582.
- UDP-glucose + N-Acetyl-D-glucosaminyldiphosphoundecaprenol => UDP + beta-D-Glucosyl-1,4-N-acetyl-D-glucosaminyldiphosphoundecaprenol in the cytosol. rxn04130, no gene assigned.
- UDP-glucose + N-Acetyl-D-glucosaminyldiphosphoundecaprenol => UDP + beta-D-Glc-(1->3)-alpha-D-GlcNAc-diphospho-ditrans,octacis-undecaprenol in the cytosol. UDP-alpha-D-glucose:N-acetyl-alpha-D-glucosaminyl-diphospho-ditrans,octacis-undecaprenol beta-1,3-glucosyltransferase, no gene assigned.
- UDP-D-glucose + N-Acetyl-D-glucosaminyldiphosphoundecaprenol => UDP + beta-D-Glucosyl-1,4-N-acetyl-D-glucosaminyldiphosphoundecaprenol in the cytosol. rxn04130, no gene assigned.
- UDP-N-acetyl-D-galactosamine + di-trans,poly-cis-Undecaprenyl phosphate => UMP + N-Acetyl-alpha-D-galactosaminyl-diphospho-ditrans,octacis-undecaprenol in the cytosol. UDP-N-acetyl-alpha-D-galactosamine:ditrans,octacis-undecaprenyl phosphate N-acetyl-D-galactosaminephosphotransferase, no gene assigned.
- (+/-)-trans-Acenaphthene-1,2-diol + 2 NADP+ => Acenaphthenequinone + 2 NADPH + 2 H+ in the cytosol. (+/-)-trans-acenaphthene-1,2-diol:NADP+ oxidoreductase, no gene assigned.
- ATP + ADP => ADP + ATP in the cytosol. ATP:ADP phosphatransferase, encoded by K00940 or K18533.
- (S)-2-Hydroxystearate + NAD+ => 2-Oxooctadecanoic acid + NADH + H+ in the cytosol. (S)-2-hydroxystearate:NAD+ oxidoreductase, no gene assigned.
- Ubiquitin C-terminal thiolester + H2O => Ubiquitin + Thiol in the cytosol. ubiquitin-C-terminal-thiolester hydrolase, no gene assigned.
- ATP + Calmodulin + Ubiquitin => AMP + Diphosphate + (Ubiquitin)n-calmodulin in the cytosol. Calmodulin:ubiquitin ligase (AMP-forming), no gene assigned.
- ATP + 4-Hydroxybenzoate => Diphosphate + 4-Hydroxybenzoyl-adenylate in the cytosol. R11608, encoded by K12424.
- UDP-N-acetyl-alpha-D-glucosamine + 1D-myo-Inositol 3-phosphate => 1-O-(2-Acetamido-2-deoxy-alpha-D-glucopyranosyl)-1D-myo-inositol 3-phosphate + UDP in the cytosol. UDP-N-acetyl-D-glucosamine:1D-myo-inositol 3-phosphate alpha-D-glycosyltransferase, no gene assigned.
- 1-O-(2-Acetamido-2-deoxy-alpha-D-glucopyranosyl)-1D-myo-inositol 3-phosphate + H2O => 1-O-(2-Acetamido-2-deoxy-alpha-D-glucopyranosyl)-1D-myo-inositol + Orthophosphate in the cytosol. 1-O-(2-acetamido-2-deoxy-alpha-D-glucopyranosyl)-1D-myo-inositol-3-phosphate phosphohydrolase, no gene assigned.
- 1-O-(2-Acetamido-2-deoxy-alpha-D-glucopyranosyl)-1D-myo-inositol + H2O => 1-O-(2-Amino-2-deoxy-alpha-D-glucopyranosyl)-1D-myo-inositol + Acetate in the cytosol. 1-O-(2-acetamido-2-deoxy-alpha-D-glucopyranosyl)-1D-myo-inositol acetylhydrolase, no gene assigned.
- GDP-4-dehydro-6-deoxy-D-mannose => GDP-4-keto-6-L-deoxygalactose in the cytosol. rxn04865, no gene assigned.
- GDP-4-keto-6-L-deoxygalactose + NADPH + H+ => GDP-L-fucose + NADP+ in the cytosol. rxn04866, no gene assigned.
- GDP-L-fucose + beta-D-Galactosyl-R => GDP + alpha-L-Fucosyl-1,2-beta-D-galactoside in the cytosol. GDP-L-fucose:beta-D-galactosyl-R 2-fucosyltransferase, no gene assigned.
- UDP-N-acetyl-D-galactosamine + alpha-L-Fucosyl-1,2-beta-D-galactoside => UDP + N-Acetyl-alpha-D-galactosaminyl-(1,3)-[alpha-L-fucosyl-(1,2)]-D-galactoside in the cytosol. UDP-N-acetyl-D-galactosamine:glycoprotein-alpha-L-fucosyl-(1,2)-D-galactose 3-N-acetyl-D-galactosaminyltransferase, no gene assigned.
- GDP-L-fucose + beta-D-Galactosyl-(1->4)-N-acetyl-beta-D-glucosaminyl-R => GDP + beta-D-Galactosyl-(1->4)-[alpha-L-fucosyl-(1->3)]-N-acetyl-D-glucosaminyl-R in the cytosol. GDP-L-fucose:1,4-beta-D-galactosyl-N-acetyl-D-glucosaminyl-R 3-L-fucosyltransferase, no gene assigned.
- GDP-L-fucose + beta-D-Galactosyl-(1->4)-N-acetyl-beta-D-glucosaminyl-R => GDP + alpha-L-Fucosyl-(1->2)-beta-D-galactosyl-(1->4)-N-acetyl-beta-D-glucosaminyl-R in the cytosol. GDP-beta-L-fucose:beta-D-galactosyl-(1->4)-N-acetyl-beta-D-glucosaminyl-R alpha-(1,2)-L-fucosyltransferase (configuration-inverting), no gene assigned.
- Quinolin-2-ol + Oxygen + NADH + H+ => 2,5,6-Trihydroxy-5,6-dihydroquinoline + NAD+ in the cytosol. quinolin-2-ol,NADH:oxygen oxidoreductase (5,6-hydroxylating), no gene assigned.
- L-Cystathionine => L-Cysteine + 2-Aminobut-2-enoate in the cytosol. L-cystathionine cysteine-lyase, no gene assigned.
- trans,trans-Farnesyl diphosphate => alpha-Muurolene + Diphosphate in the cytosol. (2E,6E)-farnesyl-diphosphate diphosphate-lyase (cyclizing, alpha-muurolene-forming), no gene assigned.
- Oxygen + 2 R'C(R)SH => R'C(R)S-S(R)CR' + Hydrogen peroxide in the cytosol. thiol:oxygen oxidoreductase, no gene assigned.
- ATP + 1-Phosphatidyl-D-myo-inositol => ADP + 1-Phosphatidyl-1D-myo-inositol 5-phosphate in the cytosol. ATP:1-phosphatidyl-1D-myo-inositol 5-phosphotransferase, encoded by K00921.
- Thioglucoside + H2O => Thiol + Sugar in the cytosol. thioglucoside glucohydrolase, no gene assigned.
- NG,NG-Dimethyl-L-arginine + H2O => Dimethylamine + L-Citrulline in the cytosol. Nomega,Nomega'-dimethyl-L-arginine dimethylamidohydrolase, no gene assigned.
- ATP + (Kdo)2 (Lgro-manHep)2 => ADP + (Kdo)2 (Lgro-manHep)2 (P)1 in the cytosol. ATP:an alpha-Hep-(1->3)-alpha-Hep-(1->5)-[alpha-Kdo-(2->4)]-alpha-Kdo-(2->6)-[lipid A] heptoseI 4-O-phosphotransferase, no gene assigned.
- Tropate + Tropine => L-Hyoscyamine + H2O in the cytosol. rxn02543, no gene assigned.
- Glucosylceramide + H2O => N-Acylsphingosine + beta-D-Glucose in the cytosol. beta-D-glucosyl-N-acylsphingosine glycohydrolase (configuration-retaining), no gene assigned.
- ATP + Medium-chain fatty acid + CoA => AMP + Diphosphate + Medium-chain acyl-CoA in the cytosol. medium-chain-fatty-acid:CoA ligase (AMP-forming), encoded by K01896.
- N-Acyl-L-aspartate + H2O => Carboxylate + L-Aspartate in the cytosol. N-acyl-L-aspartate amidohydrolase, no gene assigned.
- trans,trans-Farnesyl diphosphate => Bicyclogermacrene + Diphosphate in the cytosol. (2E,6E)-farnesyl-diphosphate diphosphate-lyase (bicyclogermacrene-forming), no gene assigned.
- CMP-N-acetylneuraminate + alpha-N-Acetylneuraminyl-2,3-beta-D-galactosyl-R => CMP + alpha-N-Acetylneuraminyl-2,8-alpha-N-acetylneuraminyl-2,3-beta-D-galactosyl-R in the cytosol. CMP-N-acetylneuraminate:alpha-N-acetylneuraminyl-2,3-beta-D-galactoside alpha-2,8-N-acetylneuraminyltransferase, no gene assigned.
- N-(Long-chain-acyl)ethanolamine + H2O => Long-chain carboxylate + Ethanolamine in the cytosol. N-(long-chain-acyl)ethanolamine amidohydrolase, no gene assigned.
- (S)-3-Methyl-2-oxopentanoic acid => 2-Methylbutanal + CO2 in the cytosol. (3S)-3-methyl-2-oxopentanoate carboxy-lyase, no gene assigned.
- (-)-Sympatol => 4-Hydroxyphenylacetaldehyde + Methylamine in the cytosol. (R)-synephrine hydro-lyase (methylamine-forming), no gene assigned.
- Bacteriochlorophyllide d => 3-Vinyl bacteriochlorophyllide d + H2O in the cytosol. 3-vinylbacteriochlorophyllide-d 3(1)-hydro-lyase, no gene assigned.
- erythro-3-Hydroxy-Ls-aspartate => Glycine + Glyoxylate in the cytosol. erythro-3-hydroxy-Ls-aspartate glyoxylate-lyase (glycine-forming), no gene assigned.
- Orthophosphoric monoester + H2O => Alcohol + Orthophosphate in the cytosol. phosphate-monoester phosphohydrolase, no gene assigned.
- Pseudouridine 5'-phosphate + H2O => Pseudouridine + Orthophosphate in the cytosol. pseudouridine-5'-phosphate phosphohydrolase, encoded by K17623.
- 2,6-Dioxo-6-phenylhexanoate + NADP+ => 2-Hydroxy-6-oxo-6-phenylhexa-2,4-dienoate + NADPH + H+ in the cytosol. 2,6-dioxo-6-phenylhexanoate:NADP+ delta2-oxidoreductase, no gene assigned.
- Reduced putidaredoxin + NAD+ => Oxidized putidaredoxin + NADH + H+ in the cytosol. putidaredoxin:NAD+ oxidoreductase, no gene assigned.
- Geranyl diphosphate => Terpinolene + Diphosphate in the cytosol. geranyl-diphosphate diphosphate-lyase (cyclizing, terpinolene-forming), no gene assigned.
- Geranyl diphosphate + H2O => (R)-(+)-alpha-Terpineol + Diphosphate in the cytosol. geranyl-diphosphate diphosphate-lyase [cyclizing, (+)-alpha-terpineol-forming], no gene assigned.
- Alditol + NADP+ => Aldose + NADPH + H+ in the cytosol. alditol:NADP+ 1-oxidoreductase, no gene assigned.
- Celloheptaose + H2O => Cellohexaose + D-Glucose in the cytosol. 1,4-beta-D-glucan glucohydrolase, no gene assigned.
- Cellohexaose + H2O => Cellopentaose + D-Glucose in the cytosol. 1,4-beta-D-glucan glucohydrolase, no gene assigned.
- Cellopentaose + H2O => Cellotetraose + D-Glucose in the cytosol. 1,4-beta-D-glucan glucohydrolase, no gene assigned.
- Cellotetraose + H2O => Cellotriose + D-Glucose in the cytosol. 1,4-beta-D-glucan glucohydrolase, no gene assigned.
- Cellotriose + H2O => Cellobiose + D-Glucose in the cytosol. cellotriose glucohydrolase, no gene assigned.
- Cellobiose + Oxygen => Cellobiono-1,5-lactone + Hydrogen peroxide in the cytosol. cellobiose:oxygen 1-oxidoreductase, no gene assigned.
- Cellobiose => 4-O-beta-D-Glucopyranosyl-D-mannose in the cytosol. cellobiose 2-epimerase, encoded by K16213.
- ATP + Cellobiose => ADP + 6-Phospho-beta-D-glucosyl-(1,4)-D-glucose in the cytosol. ATP:cellobiose 6-phosphotransferase, no gene assigned.
- Cellobiose + H2O => 2 beta-D-Glucose in the cytosol. cellobiose glucohydrolase, encoded by K01188 or K05349 or K05350.
- 2 Oxygen + Ubiquinol => 2 Superoxide + Ubiquinone + 2 H+ in the cytosol. ubiquinol:oxygen oxidoreductase (superoxide-forming), no gene assigned.
- Reduced rubredoxin + Superoxide + 2 H+ => Oxidized rubredoxin + Hydrogen peroxide in the cytosol. rubredoxin:superoxide oxidoreductase, no gene assigned.
- 2 Superoxide + 2 H+ => Hydrogen peroxide + Oxygen in the cytosol. superoxide:superoxide oxidoreductase, no gene assigned.
- 3'-Phosphoadenylyl sulfate + Taurolithocholate => Adenosine 3',5'-bisphosphate + Taurolithocholate sulfate in the cytosol. 3'-phosphoadenylylsulfate:taurolithocholate sulfotransferase, no gene assigned.
- ATP + GTP => 2 Diphosphate + Cyclic GMP-AMP in the cytosol. ATP:GTP adenylyltransferase (cyclizing), no gene assigned.
- Chorismate + Ammonia => 2-Amino-2-deoxyisochorismate + H2O in the cytosol. R12937, no gene assigned.
- 2-Amino-2-deoxyisochorismate + Ammonia => 4-Amino-4-deoxychorismate + Ammonia in the cytosol. R12938, no gene assigned.
- 4-Amino-4-deoxychorismate => 4-Amino-4-deoxyprephenate in the cytosol. 4-amino-4-deoxychorismate pyruvatemutase, no gene assigned.
- 4-Amino-4-deoxyprephenate + NAD+ => 3-(4-Aminophenyl)pyruvate + NADH + CO2 + H+ in the cytosol. 4-amino-4-deoxyprephenate:NAD+ oxidoreductase (decarboxylating), no gene assigned.
- alpha-L-Rhamnose => beta-L-Rhamnose in the cytosol. L-rhamnopyranose 1-epimerase, encoded by K03534.
- ATP + RNA 3'-terminal-phosphate => AMP + Diphosphate + RNA terminal-2',3'-cyclic-phosphate in the cytosol. RNA-3'-phosphate:RNA ligase (cyclizing, AMP-forming), no gene assigned.
- 2-Oxoaldehyde + NADP+ + H2O => 2-Oxo acid + NADPH + H+ in the cytosol. 2-oxoaldehyde:NADP+ oxidoreductase, no gene assigned.
- 11beta,21-Dihydroxy-5beta-pregnane-3,20-dione + NADP+ => Corticosterone + NADPH + H+ in the cytosol. 11beta,21-dihydroxy-5beta-pregnane-3,20-dione:NADP+ 4,5-oxidoreductase, no gene assigned.
- UDP-N-acetyl-D-galactosamine + Lactosylceramide => UDP + GA2 in the cytosol. UDP-N-acetyl-D-galactosamine:(N-acetylneuraminyl)-D-galactosyl--D-glucosylceramide N-acetyl-D-galactrosaminyltransferase, no gene assigned.
- Diphospho-myo-inositol polyphosphate + H2O => myo-Inositol polyphosphate + Orthophosphate in the cytosol. diphospho-myo-inositol-polyphosphate diphosphohydrolase, no gene assigned.
- UDP-glucose + 2-Acylphloroglucinol => UDP + 2-Acylphloroglucinol 1-O-beta-D-glucoside in the cytosol. UDP-alpha-D-glucose:2-acylphloroglucinol 1-O-beta-glucosyltransferase, encoded by K22950.
- L-Glycol + NAD+ => 2-Hydroxycarbonyl compound + NADH + H+ in the cytosol. L-glycol:NAD+ oxidoreductase, no gene assigned.
- S-Sulfanylglutathione + Oxygen => S-Sulfinatoglutathione in the cytosol. R11946, no gene assigned.
- S-Sulfinatoglutathione + H2O => Glutathione + Sulfite in the cytosol. R11947, no gene assigned.
- (3R)-3-Hydroxyacyl-[acyl-carrier protein] + UDP-N-acetyl-alpha-D-glucosamine => Acyl-carrier protein + UDP-3-O-[(3R)-3-hydroxyacyl]-N-acetyl-alpha-D-glucosamine in the cytosol. (3R)-3-hydroxyacyl-[acyl-carrier protein]:UDP-N-acetyl-alpha-D-glucosamine 3-O-(3-hydroxyacyl)transferase, no gene assigned.
- UDP-3-O-[(3R)-3-hydroxyacyl]-N-acetyl-alpha-D-glucosamine + H2O => UDP-3-O-[(3R)-3-hydroxyacyl]-alpha-D-glucosamine + Acetate in the cytosol. UDP-3-O-[(3R)-3-hydroxyacyl]-N-acetyl-alpha-D-glucosamine amidohydrolase, no gene assigned.
- (3R)-3-Hydroxyacyl-[acyl-carrier protein] + UDP-3-O-[(3R)-3-hydroxyacyl]-alpha-D-glucosamine => UDP-2-N,3-O-bis[(3R)-3-hydroxyacyl]-alpha-D-glucosamine + Acyl-carrier protein in the cytosol. (3R)-3-hydroxyacyl-[acyl-carrier protein]:UDP-3-O-[(3R)-3-hydroxyacyl]-alpha-D-glucosamine N-acyltransferase, no gene assigned.
- UDP-N-acetyl-D-glucosamine + (Gal)1 (GalNAc)1 (GlcNAc)1 (Ser/Thr)1 => UDP + (Gal)1 (GalNAc)1 (GlcNAc)2 in the cytosol. R05901, encoded by K07970.
- all-trans-Pentaprenyl diphosphate + H2O => Sesterfisherol + Diphosphate in the cytosol. all-trans-pentaprenyl-diphosphate diphosphate-lyase (cyclizing, sesterfisherol-forming), no gene assigned.
- (-)-endo-Fenchol + NADP+ => (1S,4R)-(+)-Fenchone + NADPH + H+ in the cytosol. (-)-endo-fenchol:NADP+ oxidoreductase, no gene assigned.
- ATP + Streptomycin => Diphosphate + 3''-Adenylylstreptomycin in the cytosol. ATP:streptomycin 3''-adenylyltransferase, no gene assigned.
- (R)-Pantolactone + NADP+ => Dihydro-4,4-dimethyl-2,3-furandione + NADPH + H+ in the cytosol. (R)-pantolactone:NADP+ oxidoreductase, no gene assigned.
- L-Tryptophanamide + H2O => L-Tryptophan + Ammonia in the cytosol. L-tryptophanamide amidohydrolase, no gene assigned.
- L-Tryptophan => 3-Indoleacrylate + Ammonia in the cytosol. L-tryptophan ammonia-lyase (3-indoleacrylate-forming), no gene assigned.
- L-Tryptophan + Oxygen => alpha,beta-Didehydrotryptophan + Hydrogen peroxide in the cytosol. L-tryptophan:oxygen alpha,beta-oxidoreductase, no gene assigned.
- L-Tryptophan + NADP+ + H2O => Indolepyruvate + Ammonia + NADPH + H+ in the cytosol. L-tryptophan:NADP+ oxidoreductase (deaminating), no gene assigned.
- ATP + Indolepyruvate + (Indol-3-yl)pyruvoyl-[peptidyl-carrier protein] => ATP + Diphosphate + Didemethylasterriquinone D + Peptidyl-carrier protein in the cytosol. R13528, encoded by K28345.
- ATP + Phenylpyruvate + Peptidyl-carrier protein => AMP + Diphosphate + 3-Pheny-2-oxopropanoyl-[pcp] in the cytosol. R13510, encoded by K28353.
- ATP + Phenylpyruvate + 3-Pheny-2-oxopropanoyl-[pcp] => AMP + Diphosphate + Polyporic acid + Peptidyl-carrier protein in the cytosol. R13511, encoded by K28353.
- ATP + L-Threonine + Peptidyl-carrier protein => AMP + Diphosphate + L-Threonyl-[L-threonyl-carrier protein] in the cytosol. L-threonine:[L-threonyl-carrier protein] ligase (AMP-forming), no gene assigned.
- ATP + 3-(4-Hydroxyphenyl)pyruvate + Peptidyl-carrier protein => AMP + Diphosphate + 3-(4-Hydroxyphenyl)pyruvoyl-[pcp] in the cytosol. R13506, no gene assigned.
- ATP + 3-(4-Hydroxyphenyl)pyruvate + 3-(4-Hydroxyphenyl)pyruvoyl-[pcp] => AMP + Diphosphate + Atromentin + Peptidyl-carrier protein in the cytosol. R13507, encoded by K28347.
- L-allo-Isoleucyl-[peptidyl-carrier protein] + Peptidyl-carrier protein => Peptidyl-carrier protein + L-allo-Isoleucyl-[peptidyl-carrier protein] in the cytosol. L-allo-isoleucyl-[peptidyl-carrier protein]:[peptidyl-carrier protein] L-allo-isoleucyltransferase, encoded by K15647.
- ATP + L-allo-Isoleucine + Peptidyl-carrier protein => AMP + Diphosphate + L-allo-Isoleucyl-[peptidyl-carrier protein] in the cytosol. L-allo-isoleucine:[peptidyl-carrier protein] ligase (AMP-forming), encoded by K15646.
- ATP + Indolepyruvate + Peptidyl-carrier protein => ATP + Diphosphate + (Indol-3-yl)pyruvoyl-[peptidyl-carrier protein] in the cytosol. R13527, encoded by K28345.
- (L-Tryptophyl)adenylate + Peptidyl-carrier protein => AMP + L-Tryptophyl-[peptidyl-carrier protein] in the cytosol. R12783, no gene assigned.
- ATP + Octadecanoic acid + Peptidyl-carrier protein => AMP + Diphosphate + Stearoyl-[(hydroxy)phthioceranic acid synthase] in the cytosol. palmitate:holo-[(hydroxy)phthioceranic acid synthase] ligase, no gene assigned.
- ATP + L-Tryptophan + Peptidyl-carrier protein => AMP + Diphosphate + L-Tryptophyl-[peptidyl-carrier protein] in the cytosol. L-tryptophan:[L-tryptophyl-carrier protein] ligase (AMP-forming), no gene assigned.
- S-Adenosyl-L-methionine + Indolepyruvate => S-Adenosyl-L-homocysteine + (R)-3-(Indol-3-yl)-2-oxobutyrate in the cytosol. S-adenosyl-L-methionine:(indol-3-yl)pyruvate C3-methyltransferase, no gene assigned.
- L-Tryptophan + Phenylpyruvate => Indolepyruvate + L-Phenylalanine in the cytosol. L-tryptophan:phenylpyruvate aminotransferase, no gene assigned.
- Methylcobalamin + L-Tryptophan => Cob(I)alamin + L-2-Methyltryptophan in the cytosol. R13409, no gene assigned.
- S-Adenosyl-L-methionine + Cob(I)alamin => S-Adenosyl-L-homocysteine + Methylcobalamin in the cytosol. R13182, no gene assigned.
- Methylcobalamin + (2R,3R,5R)-2-(S-Pantetheinyl)-carbapenam-3-carboxylate + S-Adenosyl-L-methionine => Vitamin B12 + (2R,3R,5S,6R)-6-(Methyl)-2-(S-pantetheinyl)-carbapenam-3-carboxylate + 5'-Deoxyadenosine + L-Methionine in the cytosol. R13414, no gene assigned.
- Methylcobalamin + (2R,3R,5S,6R)-6-(Methyl)-2-(S-pantetheinyl)-carbapenam-3-carboxylate + S-Adenosyl-L-methionine => Vitamin B12 + (2R,3R,5S,6R)-6-(Ethyl)-2-(S-pantetheinyl)-carbapenam-3-carboxylate + 5'-Deoxyadenosine + L-Methionine in the cytosol. R13415, no gene assigned.
- Methylcobalamin + Gentamicin X2 + S-Adenosyl-L-methionine => Vitamin B12 + Antibiotic G-418 + 5'-Deoxyadenosine + L-Methionine in the cytosol. S-adenosyl-L-methionine:methylcob(III)alamin:gentamicin-X2 methyltransferase, no gene assigned.
- Methylcobalamin + N-Acetyldemethylphosphinothricin + S-Adenosyl-L-methionine => Vitamin B12 + N-Acetylphosphinothricin + 5'-Deoxyadenosine + L-Methionine in the cytosol. R13412, no gene assigned.
- ATP + L-Tryptophan => Diphosphate + (L-Tryptophyl)adenylate in the cytosol. R12782, no gene assigned.
- Dimethylallyl diphosphate + L-Tryptophan => Diphosphate + 7-(3-Methylbut-2-enyl)-L-tryptophan in the cytosol. dimethylallyl-diphosphate:L-tryptophan 7-dimethylallyltransferase, no gene assigned.
- S-Adenosyl-L-methionine + L-Tryptophan => S-Adenosyl-L-homocysteine + Abrine in the cytosol. S-adenosyl-L-methionine:L-tryptophan N-methyltransferase, no gene assigned.
- L-Tryptophan + Hydrogen peroxide => 5-Hydroxy-L-tryptophan + H2O in the cytosol. L-tryptophan:hydrogen-peroxide 5-oxidoreductase, no gene assigned.
- L-Tryptophan + [Reduced NADPH---hemoprotein reductase] + Oxygen => N-Hydroxy-L-tryptophan + [Oxidized NADPH---hemoprotein reductase] + H2O in the cytosol. L-tryptophan,[reduced NADPH---hemoprotein reductase]:oxygen oxidoreductase (N-hydroxylating), no gene assigned.
- L-Tryptophan => Indole + Dehydroalanine in the cytosol. R12758, no gene assigned.
- L-Tryptophan + Tetrahydropteridine + Oxygen => 5-Hydroxy-L-tryptophan + 4a-Hydroxy-5,6,7,8-tetrahydropteridine in the cytosol. L-tryptophan,tetrahydropteridine:oxygen oxidoreductase (5-hydroxylating), no gene assigned.
- S-Adenosyl-L-methionine + L-Tryptophan => S-Adenosyl-L-homocysteine + L-2-Methyltryptophan in the cytosol. S-adenosyl-L-methionine:L-tryptophan 2-C-methyltransferase, encoded by K21551.
- L-Tryptophan + D-Ribulose 5-phosphate => (2S)-3-(1H-Indol-3-yl)-2-isocyanopropanoate + Hydroxyacetone + Formaldehyde + Orthophosphate + H2O in the cytosol. L-tryptophan:D-ribulose-5-phosphate lyase (isonitrile-forming), no gene assigned.
- Protoaphin aglucone => Xanthoaphin + H2O in the cytosol. protoaphin-aglucone hydro-lyase (cyclizing), no gene assigned.
- N,N-Dimethylaniline + Oxygen + NADPH + H+ => N,N-Dimethylaniline N-oxide + NADP+ + H2O in the cytosol. N,N-dimethylaniline,NADPH:oxygen oxidoreductase (N-oxide-forming), no gene assigned.
- N,N-Dimethylaniline N-oxide => N-Methylaniline + Formaldehyde in the cytosol. N,N-dimethylaniline-N-oxide formaldehyde-lyase, no gene assigned.
- Glycerophosphodiester + H2O => Alcohol + sn-Glycerol 3-phosphate in the cytosol. glycerophosphodiester glycerophosphohydrolase, no gene assigned.
- sn-Glycerol 3-phosphate + NADP+ => D-Glyceraldehyde 3-phosphate + NADPH + H+ in the cytosol. sn-glycerol-3-phosphate:NADP+ 1-oxidoreductase, no gene assigned.
- sn-Glycerol 3-phosphate + Ubiquinone => Glycerone phosphate + Ubiquinol in the cytosol. sn-glycerol 3-phosphate:ubiquinone oxidoreductase, no gene assigned.
- NAD+ => Cyclic ADP-ribose + Nicotinamide + H+ in the cytosol. NAD+ nicotinamide-lyase (cyclic-ADP-ribose-forming), encoded by K01242 or K18152.
- Cyclic ADP-ribose + H2O => ADP-ribose in the cytosol. cyclic-ADP-ribose hydrolase, encoded by K01242 or K18152.
- 16alpha-Hydroxyprogesterone => 16-Dehydroprogesterone + H2O in the cytosol. 16alpha-hydroxyprogesterone hydro-lyase, no gene assigned.
- 5-Cholestene + Oxygen + NADPH + H+ => 5,6beta-Epoxy-5beta-cholestane + NADP+ + H2O in the cytosol. rxn03277, no gene assigned.
- 5,6beta-Epoxy-5beta-cholestane + H2O => 5alpha-Cholestan-5alpha,6beta-diol in the cytosol. rxn11622, no gene assigned.
- trans,trans-Farnesyl diphosphate => alpha-Guaiene + Diphosphate in the cytosol. (2E,6E)-farnesyl-diphosphate diphosphate-lyase (cyclizing, alpha-guaiene-forming), no gene assigned.
- 13(S)-HPOT => Etherolenic acid + H2O in the cytosol. rxn07661, no gene assigned.
- Tetrahydroxypteridine => Xanthine-8-carboxylate in the cytosol. tetrahydroxypteridine lyase (isomerizing), no gene assigned.
- N-(Sulfonatooxy)alkenimidothioic acid => Epithionitrile + Sulfate in the cytosol. N-(sulfonatooxy)alkenimidothioic acid sulfate-lyase (epithionitrile-forming), no gene assigned.
- 1-Palmitoylglycerol 3-phosphate + NADP+ => Palmitoylglycerone phosphate + NADPH + H+ in the cytosol. 1-palmitoylglycerol-3-phosphate:NADP+ oxidoreductase, no gene assigned.
- N6-Acyl-L-lysine + H2O => Carboxylate + L-Lysine in the cytosol. N6-acyl-L-lysine amidohydrolase, no gene assigned.
- [(3S,4R)-4-Alkanoyl-5-oxooxolan-3-yl]methyl phosphate + NADP+ => (4-Alkanoyl-5-oxo-2,5-dihydrofuran-3-yl)methyl phosphate + NADPH + H+ in the cytosol. [(3S)-4-alkanoyl-5-oxooxolan-3-yl]methyl phosphate:NADP+ oxidoreductase, no gene assigned.
- alpha-D-Glucuronoside + H2O => Alcohol + D-Glucuronate in the cytosol. alpha-D-glucosiduronate glucuronohydrolase, no gene assigned.
- 3-Dehydrosphinganine + FAD => 3-Ketosphingosine + FADH2 in the cytosol. rxn02863, no gene assigned.
- Chlordecone alcohol + NADP+ => Chlordecone + NADPH + H+ in the cytosol. chlordecone-alcohol:NADP+ 2-oxidoreductase, no gene assigned.
- UDP-D-galacturonate => UDP + Pectin in the cytosol. UDP-D-galacturonate:1,4-alpha-poly-D-galacturonate, no gene assigned.
- Pectin + H2O => Methanol + Pectic acid in the cytosol. Pectin pectylhydrolase, no gene assigned.
- Pectic acid + H2O => (GalA)2 + Pectic acid in the cytosol. R06239, no gene assigned.
- Pectic acid + UDP-D-galacturonate => Pectic acid + UDP in the cytosol. UDP-D-galacturonate:1,4-alpha-poly-D-galacturonate 4-alpha-D-galacturonosyltransferase, encoded by K13648.
- Pectic acid + H2O => D-Galacturonate + Pectic acid in the cytosol. R06201, no gene assigned.
- D-Galacturonate => D-Galacturonolactone + H2O in the cytosol. rxn01458, no gene assigned.
- D-Galacturonate + NAD+ + H2O => D-Galactarate + NADH + H+ in the cytosol. uronate:NAD+ 1-oxidoreductase, no gene assigned.
- Feruloyl-CoA + D-Galactarate => CoA + O-Feruloylgalactarate in the cytosol. feruloyl-CoA:galactarate O-(hydroxycinnamoyl)transferase, no gene assigned.
- D-Galactarate => (2S,3R)-2,3-Dihydroxy-5-oxohexanedioate + H2O in the cytosol. galactarate hydro-lyase (3-deoxy-D-threo-hex-2-ulosarate-forming), no gene assigned.
- Pectic acid => (GalA)1 (L4-en-thrHexA)1 + Pectic acid in the cytosol. R06240, encoded by K01728 or K01731.
- (GalA)1 (L4-en-thrHexA)1 => 2 5-Dehydro-4-deoxy-D-glucuronate in the cytosol. R06249, no gene assigned.
- O-Acetyl-L-serine + Pyrazole => 3-(Pyrazol-1-yl)-L-alanine + Acetate in the cytosol. O3-acetyl-L-serine:pyrazole 1-(2-amino-2-carboxyethyl)transferase, no gene assigned.
- Carminate + Oxygen => 3'-Dehydrocarminate + Hydrogen peroxide in the cytosol. carminate:oxygen 3'-oxidoreductase (H2O2-forming), no gene assigned.
- 3'-Dehydrocarminate => 1,5-Anhydro-D-erythro-hex-1-en-3-ulose + Kermesate in the cytosol. 3'-dehydrocarminate lyase (kermesate-forming), no gene assigned.
- dTDP-4-oxo-2,6-dideoxy-D-glucose => dTDP-D-olivose in the cytosol. rxn04307, no gene assigned.
- L-Tyrosinal + NADP+ + AMP + Diphosphate => L-Tyrosine + NADPH + H+ + ATP in the cytosol. (2S)-2-amino-3-(4-hydroxyphenyl)propanal:NADP+ oxidoreductase (ATP-forming), no gene assigned.
- Quinolin-2-ol + Oxygen + NADH + H+ => Quinolin-2,8-diol + NAD+ + H2O in the cytosol. quinolin-2-ol,NADH:oxygen oxidoreductase (8-hydroxylating), no gene assigned.
- Protein alpha-D-glucosyl-1,2-beta-D-galactosyl-L-hydroxylysine + H2O => D-Glucose + Protein beta-D-galactosyl-L-hydroxylysine in the cytosol. protein-alpha-D-glucosyl-1,2-beta-D-galactosyl-L-hydroxylysine glucohydrolase, no gene assigned.
- D-Mannonate + NADP+ => D-Mannuronate + NADPH + H+ in the cytosol. D-mannonate:NADP+ 6-oxidoreductase, no gene assigned.
- Cyclopentanol + NAD+ => Cyclopentanone + NADH + H+ in the cytosol. cyclopentanol:NAD+ oxidoreductase, no gene assigned.
- Cyclopentanone + Oxygen + NADPH + H+ => 5-Valerolactone + NADP+ + H2O in the cytosol. cyclopentanone,NADPH:oxygen oxidoreductase (5-hydroxylating, lactonizing), no gene assigned.
- 5-Valerolactone + H2O => 5-Hydroxypentanoate in the cytosol. 5-valerolactone lactonohydrolase, no gene assigned.
- 5-Hydroxypentanoate + NAD+ => 5-Oxopentanoate + NADH + H+ in the cytosol. 5-hydroxypentanoate:NAD+ oxidoreductase, no gene assigned.
- 5-Oxopentanoate + NADP+ + H2O => Glutarate + NADPH + H+ in the cytosol. glutarate-semialdehyde:NADP+ oxidoreductase, no gene assigned.
- 3alpha,7alpha,12beta-Trihydroxy-5beta-cholanate + NADP+ => 3alpha,7alpha-Dihydroxy-12-oxo-5beta-cholanate + NADPH + H+ in the cytosol. 12beta-hydroxysteroid:NADP+ 12-oxidoreductase, no gene assigned.
- 2 alpha,alpha'-Trehalose 6-mycolate => alpha,alpha-Trehalose + alpha,alpha'-Trehalose 6,6'-bismycolate in the cytosol. alpha,alpha'-trehalose-6-mycolate:alpha,alpha'-trehalose-6-mycolate 6'-mycolyltransferase, no gene assigned.
- (3S,22S)-2,3:22,23-Diepoxy-2,3,22,23-tetrahydrosqualene => Pre-alpha-onocerin in the cytosol. (3S,22S)-2,3:22,23-diepoxy-2,3,22,23-tetrahydrosqualene mutase (cyclizing, pre-alpha-onocerin-forming), no gene assigned.
- Pre-alpha-onocerin => alpha-Onocerin in the cytosol. pre-alpha-onocerin mutase (cyclizing, alpha-onocerin-forming), no gene assigned.
- 16alpha-Hydroxysteroid => 16beta-Hydroxysteroid in the cytosol. 16alpha-hydroxysteroid 16-epimerase, no gene assigned.
- Tetradecanoyl-CoA + NADH + Oxygen + H+ => (E)-11-Tetradecenoyl-CoA + NAD+ + 2 H2O in the cytosol. n-tetradecanoyl-CoA,NADPH2:O2 oxidoreductase [11-(E) desaturating], no gene assigned.
- N-(1-Deoxy-D-fructos-1-yl)amine + Oxygen + H2O => (1-Deoxy-D-fructos-1-yl)amine + Aldehyde + Hydrogen peroxide in the cytosol. N-(1-deoxy-D-fructos-1-yl)amine:oxygen oxidoreductase (fructosamine-forming), no gene assigned.
- Phosphonic acid + AMP + NAD+ => ADP + NADH + H+ in the cytosol. phosphite:NAD+ oxidoreductase (ADP-forming), no gene assigned.
- 3'-Phosphoadenylyl sulfate + Psychosine => Adenosine 3',5'-bisphosphate + Psychosine sulfate in the cytosol. 3'-phosphoadenylylsulfate:galactosylsphingosine sulfotransferase, no gene assigned.
- 2-Acetolactate + CO2 => 2 Pyruvate in the cytosol. pyruvate:pyruvate acetaldehydetransferase (decarboxylating);, encoded by K01652 or K01653 or K11258.
- Anandamide + H2O => Arachidonate + Ethanolamine in the cytosol. fatty acylamide amidohydrolase, no gene assigned.
- Arachidonate + Oxygen => Leukotriene A4 + H2O in the cytosol. arachidonate 5-lipoxygenase, encoded by K00461.
- ATP + Arachidonate + CoA => AMP + Diphosphate + Arachidonyl-CoA in the cytosol. arachidonate:CoA ligase (AMP-forming), no gene assigned.
- Arachidonyl-CoA + CDP-acylglycerol => CoA + CDP-diacylglycerol in the cytosol. arachidonyl-CoA:CDPacylglycerol O-arachidonyltransferase, no gene assigned.
- trans,trans-Farnesyl diphosphate + 2 H2O => 7-epi-ent-Eudesmane-5,11-diol + Diphosphate in the cytosol. (2E,6E)-farnesyl-diphosphate diphosphate-lyase (cyclizing, 7-epi-ent-eudesmane-5,11-diol-forming), encoded by K23754.
- D-Threitol + NAD+ => D-Erythrulose + NADH + H+ in the cytosol. D-threitol:NAD+ oxidoreductase, no gene assigned.
- beta-Amyrin + Oxygen => Soyasapogenol B in the cytosol. rxn04362, no gene assigned.
- ATP + 5'-Dephospho-DNA => ADP + 5'-Phospho-DNA in the cytosol. ATP:5'-dephosphopolynucleotide 5'-phosphotransferase, no gene assigned.
- Bis(4'-chlorophenyl)methane + CO2 => Bis(4'-chlorophenyl)acetate in the cytosol. rxn03677, no gene assigned.
- [Peptide]-glycine + 2 Ascorbate + Oxygen => [Peptide]-(2S)-2-hydroxyglycine + 2 Monodehydroascorbate + H2O in the cytosol. [peptide]-glycine,ascorbate:oxygen oxidoreductase (2-hydroxylating), no gene assigned.
- [Peptide]-(2S)-2-hydroxyglycine => [Peptide]-amide + Glyoxylate in the cytosol. [peptide]-(2S)-2-hydroxyglycine peptidyl-amide-lyase (glyoxylate-forming), encoded by K18200.
- Styrene oxide => Phenylacetaldehyde in the cytosol. styrene-oxide isomerase, no gene assigned.
- Hexadecanal + NADP+ => Hexadecenal + NADPH + H+ in the cytosol. hexadecanal:NADP+ delta2-oxidoreductase, no gene assigned.
- 2-alpha-D-Glucosyl-D-glucose + H2O => beta-D-Glucose + D-Glucose in the cytosol. kojibiose glucohydrolase (configuration-inverting), no gene assigned.
- 11-Deoxycorticosterone + 3 Reduced adrenal ferredoxin + 3 Oxygen => Aldosterone + 3 Oxidized adrenal ferredoxin + 4 H2O in the cytosol. 11-deoxycorticosterone,reduced-adrenal-ferredoxin:oxygen oxidoreductase (11beta,18-hydroxylating), encoded by K00497.
- (2R)-2-Hydroxy fatty acid + Oxygen => Fatty acid + H2O + CO2 in the cytosol. 2-hydroxy fatty acid:oxygen oxidoreductase (CO2,H2O-forming), no gene assigned.